Biosynthesis of nucleotide sugars - Sphingobium yanoikuyae
KEGG pathway sya01250
Organism: Sphingobium yanoikuyae (Prokaryotes > Bacteria > Alphaproteobacteria > Sphingobium)
Projected from a reference pathway through KEGG orthologs, so not all of it need apply to this organism.
Class: Pathway map

[UDP-MurNAc biosynthesis, Fru-6P => UDP-MurNAc (module M00995, complete in this genome)]
1. D-Fructose 6-phosphate => D-Glucosamine 6-phosphate. L-Glutamine + D-Fructose 6-phosphate <=> L-Glutamate + D-Glucosamine 6-phosphate (R00768, EC 2.6.1.16). Catalysed by glutamine---fructose-6-phosphate transaminase (isomerizing): glmS (A6768_02505), A6768_06355.
2. D-Glucosamine 6-phosphate => alpha-D-Glucosamine 1-phosphate. alpha-D-Glucosamine 1-phosphate <=> D-Glucosamine 6-phosphate (R02060, EC 5.4.2.10). Catalysed by phosphoglucosamine mutase: A6768_01835.
3. alpha-D-Glucosamine 1-phosphate => N-Acetyl-alpha-D-glucosamine 1-phosphate. Acetyl-CoA + alpha-D-Glucosamine 1-phosphate <=> CoA + N-Acetyl-alpha-D-glucosamine 1-phosphate (R05332, EC 2.3.1.157). Catalysed by bifunctional UDP-N-acetylglucosamine pyrophosphorylase / glucosamine-1-phosphate N-acetyltransferase: glmU (A6768_02495).
4. N-Acetyl-alpha-D-glucosamine 1-phosphate => UDP-N-acetyl-alpha-D-glucosamine. UTP + N-Acetyl-alpha-D-glucosamine 1-phosphate <=> Diphosphate + UDP-N-acetyl-alpha-D-glucosamine (R00416, EC 2.7.7.23). Catalysed by bifunctional UDP-N-acetylglucosamine pyrophosphorylase / glucosamine-1-phosphate N-acetyltransferase: glmU.
5. UDP-N-acetyl-alpha-D-glucosamine => UDP-N-acetyl-3-(1-carboxyvinyl)-D-glucosamine. Phosphoenolpyruvate + UDP-N-acetyl-alpha-D-glucosamine <=> UDP-N-acetyl-3-(1-carboxyvinyl)-D-glucosamine + Orthophosphate (R00660, EC 2.5.1.7). Catalysed by UDP-N-acetylglucosamine 1-carboxyvinyltransferase: murA (A6768_25215).
6. UDP-N-acetyl-3-(1-carboxyvinyl)-D-glucosamine => UDP-N-acetylmuramate. UDP-N-acetylmuramate + NAD+ <=> UDP-N-acetyl-3-(1-carboxyvinyl)-D-glucosamine + NADH + H+ (R03191, EC 1.3.1.98). Catalysed by UDP-N-acetylmuramate dehydrogenase: A6768_15010. Alternatively: UDP-N-acetylmuramate + NADP+ <=> UDP-N-acetyl-3-(1-carboxyvinyl)-D-glucosamine + NADPH + H+ (R03192, EC 1.3.1.98). Catalysed by UDP-N-acetylmuramate dehydrogenase: A6768_15010.

[UDP-Glc biosynthesis, Glc => UDP-Glc (module M00549, complete in this genome)]
1. alpha-D-Glucose => alpha-D-Glucose 6-phosphate. ATP + alpha-D-Glucose <=> ADP + alpha-D-Glucose 6-phosphate (R01786, EC 2.7.1.2). Catalysed by glucokinase: glk (A6768_04470).
2. alpha-D-Glucose 6-phosphate => D-Glucose 1-phosphate. D-Glucose 1-phosphate <=> alpha-D-Glucose 6-phosphate (R00959, EC 5.4.2.2). Catalysed by phosphoglucomutase: A6768_09330.
3. D-Glucose 1-phosphate => UDP-glucose. UTP + D-Glucose 1-phosphate <=> Diphosphate + UDP-glucose (R00289, EC 2.7.7.9). Catalysed by UTP--glucose-1-phosphate uridylyltransferase: A6768_19655, A6768_24990.

[GDP-Man biosynthesis, Fru-6P => GDP-Man (module M01000, complete in this genome)]
1. D-Fructose 6-phosphate <=> D-Mannose 6-phosphate. D-Mannose 6-phosphate <=> D-Fructose 6-phosphate (R00772, EC 5.3.1.8). Catalysed by mannose-6-phosphate isomerase: A6768_00255; mannose-1-phosphate guanylyltransferase / mannose-6-phosphate isomerase: A6768_00235.
2. D-Mannose 6-phosphate <=> D-Mannose 1-phosphate (R01818, EC 5.4.2.8). Catalysed by phosphomannomutase: A6768_21285.
3. D-Mannose 1-phosphate => GDP-mannose. GTP + D-Mannose 1-phosphate <=> Diphosphate + GDP-mannose (R00885, EC 2.7.7.13). Catalysed by mannose-1-phosphate guanylyltransferase / mannose-6-phosphate isomerase: A6768_00235.

[UDP-GlcA/GalA biosynthesis, UDP-Glc => UDP-GlcA => UDP-GalA (module M00999, complete in this genome)]
1. UDP-glucose => UDP-glucuronate. UDP-glucose + H2O + 2 NAD+ <=> UDP-glucuronate + 2 NADH + 2 H+ (R00286, EC 1.1.1.22). Catalysed by UDPglucose 6-dehydrogenase: A6768_06175, A6768_09590, A6768_25025.
2. UDP-glucuronate <=> UDP-D-galacturonate (R01385, EC 5.1.3.6). Catalysed by UDP-glucuronate 4-epimerase: A6768_16415, A6768_25020.

[UDP-ManNAcA biosynthesis, UDP-GlcNAc => UDP-ManNAcA (module M01014, complete in this genome)]
1. UDP-N-acetyl-alpha-D-glucosamine <=> UDP-N-acetyl-D-mannosamine (R00420, EC 5.1.3.14). Catalysed by UDP-N-acetylglucosamine 2-epimerase (non-hydrolysing): A6768_09585.
2. UDP-N-acetyl-D-mannosamine => UDP-N-acetyl-D-mannosaminouronate. UDP-N-acetyl-D-mannosamine + 2 NAD+ + H2O <=> UDP-N-acetyl-D-mannosaminouronate + 2 NADH + 2 H+ (R03317, EC 1.1.1.336). Catalysed by UDP-N-acetyl-D-mannosaminuronic acid dehydrogenase: A6768_09575.

[CDP-Abe biosynthesis, Glc-1P => CDP-Abe (module M01030, partly present)]
1. D-Glucose 1-phosphate => CDP-glucose. CTP + D-Glucose 1-phosphate <=> Diphosphate + CDP-glucose (R00956, EC 2.7.7.33). Catalysed by glucose-1-phosphate cytidylyltransferase: rfbF (A6768_14530).
2. CDP-glucose => CDP-4-dehydro-6-deoxy-D-glucose. CDP-glucose <=> CDP-4-dehydro-6-deoxy-D-glucose + H2O (R02426, EC 4.2.1.45). Catalysed by CDP-glucose 4,6-dehydratase: rfbG (A6768_14525).
3. CDP-4-dehydro-6-deoxy-D-glucose => CDP-4-dehydro-3,6-dideoxy-D-glucose. CDP-4-dehydro-3,6-dideoxy-D-glucose + NAD+ + H2O <=> CDP-4-dehydro-6-deoxy-D-glucose + NADH + H+ (R03391, EC 1.17.1.1). Catalysed by CDP-4-dehydro-6-deoxyglucose reductase, E1: A6768_14520. Alternatively: CDP-4-dehydro-3,6-dideoxy-D-glucose + NADP+ + H2O <=> CDP-4-dehydro-6-deoxy-D-glucose + NADPH + H+ (R03392, EC 1.17.1.1). Catalysed by CDP-4-dehydro-6-deoxyglucose reductase, E1: A6768_14520.
4. CDP-4-dehydro-3,6-dideoxy-D-glucose => CDP-abequose. Reaction R08711. No gene is listed for this step.

[CMP-KDO biosynthesis, ribulose-5P => CMP-KDO (module M00063, partly present)]
1. D-Ribulose 5-phosphate => D-Arabinose 5-phosphate. D-Arabinose 5-phosphate <=> D-Ribulose 5-phosphate (R01530, EC 5.3.1.13). Catalysed by arabinose-5-phosphate isomerase: A6768_16410.
2. D-Arabinose 5-phosphate => 3-Deoxy-D-manno-octulosonate 8-phosphate. 3-Deoxy-D-manno-octulosonate 8-phosphate + Orthophosphate <=> Phosphoenolpyruvate + D-Arabinose 5-phosphate + H2O (R03254, EC 2.5.1.55). Catalysed by 2-dehydro-3-deoxyphosphooctonate aldolase (KDO 8-P synthase): A6768_22045.
3. 3-Deoxy-D-manno-octulosonate 8-phosphate => 3-Deoxy-D-manno-octulosonate. Reaction R03350. No gene is listed for this step.
4. 3-Deoxy-D-manno-octulosonate => CMP-3-deoxy-D-manno-octulosonate. CTP + 3-Deoxy-D-manno-octulosonate <=> Diphosphate + CMP-3-deoxy-D-manno-octulosonate (R03351, EC 2.7.7.38). Catalysed by 3-deoxy-manno-octulosonate cytidylyltransferase (CMP-KDO synthetase): A6768_16405.

[UDP-MurNAc biosynthesis, anhMurNAc => UDP-MurNAc (module M00996, partly present)]
1. 1,6-Anhydro-N-acetyl-beta-muramate => N-Acetylmuramic acid 6-phosphate. ATP + 1,6-Anhydro-N-acetyl-beta-muramate + H2O <=> ADP + N-Acetylmuramic acid 6-phosphate (R12755, EC 2.7.1.170). Catalysed by anhydro-N-acetylmuramic acid kinase: A6768_10190.
2. N-Acetylmuramic acid 6-phosphate => N-Acetylmuramate. Reaction R11785. No gene is listed for this step.
3. N-Acetylmuramate => N-Acetylmuramic acid alpha-1-phosphate. N-Acetylmuramate + ATP <=> N-Acetylmuramic acid alpha-1-phosphate + ADP (R11024, EC 2.7.1.221). Catalysed by N-acetylmuramate 1-kinase: A6768_08665.
4. N-Acetylmuramic acid alpha-1-phosphate => UDP-N-acetylmuramate. N-Acetylmuramic acid alpha-1-phosphate + UTP <=> UDP-N-acetylmuramate + Diphosphate (R11025, EC 2.7.7.99). Catalysed by N-acetyl-alpha-D-muramate 1-phosphate uridylyltransferase: A6768_08660.

[Further reactions]
* UDP-glucose <=> UDP-alpha-D-galactose (R00291, EC 5.1.3.2). Catalysed by UDP-glucose 4-epimerase: galE (A6768_04535).
* D-Glucose 1-phosphate => ADP-glucose. ATP + D-Glucose 1-phosphate <=> Diphosphate + ADP-glucose (R00948, EC 2.7.7.27). Catalysed by glucose-1-phosphate adenylyltransferase: glgC (A6768_04160).
* alpha-D-Glucose 6-phosphate <=> D-Fructose 6-phosphate (R13199, EC 5.3.1.9). Catalysed by glucose-6-phosphate isomerase: A6768_08980.
* UDP-glucose => UDP-6-sulfoquinovose. UDP-glucose + Sulfite <=> UDP-6-sulfoquinovose + H2O (R05775, EC 3.13.1.1). Catalysed by UDP-sulfoquinovose synthase: A6768_02125.
* N-Acetyl-D-glucosamine => N-Acetyl-alpha-D-glucosamine 1-phosphate. N-Acetyl-D-glucosamine + ATP <=> N-Acetyl-alpha-D-glucosamine 1-phosphate + ADP (R08968, EC 2.7.1.162, 2.7.1.-). Catalysed by N-acetylmuramate 1-kinase: A6768_08665.
* D-Fructose => D-Fructose 6-phosphate. ATP + D-Fructose <=> ADP + D-Fructose 6-phosphate (R00760, EC 2.7.1.4). Catalysed by fructokinase: A6768_10905, A6768_11145, A6768_17900.

[Modules complete in this genome]
* UDP-Glc biosynthesis, Glc => UDP-Glc (M00549)
* UDP-GlcNAc biosynthesis, prokaryotes, Fru-6P => UDP-GlcNAc (M00909)
* UDP-MurNAc biosynthesis, Fru-6P => UDP-MurNAc (M00995)
* UDP-GlcA/GalA biosynthesis, UDP-Glc => UDP-GlcA => UDP-GalA (M00999)
* UDP-ManNAcA biosynthesis, UDP-GlcNAc => UDP-ManNAcA (M01014)
* GDP-Man biosynthesis, Fru-6P => GDP-Man (M01000)
